Cholesterol metabolism in Parvimonas micra ATCC 33270
Subsystem of AGORA 1.03 Parvimonas micra ATCC 33270, a genome-scale metabolic model of Parvimonas micra ATCC 33270. It holds 3 reactions and 1 gene.

1. Dimethylallyltranstransferase (DMATT), EC 2.5.1.1
   Dimethylallyl diphosphate + Isopentenyl diphosphate → Geranyl diphosphate + Diphosphate  (cytosol)

2. Geranyltranstransferase (GRTT), EC 2.5.1.10
   Geranyl diphosphate + Isopentenyl diphosphate → Farnesyl diphosphate + Diphosphate  (cytosol)

3. Farnesyltranstransferase (FRTT), EC 2.5.1.29
   Farnesyl diphosphate + Isopentenyl diphosphate → 2-trans,6-trans,10-trans-geranylgeranyl diphosphate(3-) + Diphosphate  (cytosol)
   Genes: 411465.1.peg.1292